Pathway: Integrated stress response (ISR) signaling pathway - Mycobacterium tuberculosis KZN 4207
KEGG pathway mtk04156
Organism: Mycobacterium tuberculosis KZN 4207 (Prokaryotes > Bacteria > Actinomycetota > Mycobacterium)
Genes are placed on KEGG's reference pathway by orthology. The organism may not use every step.
Class: Cellular Processes > Cell growth and death

Genes
* TBSG_01694: chaperone htpG [K04079]
* TBSG_05007: tRNA-Met [K14230]
* TBSG_05027: tRNA-Met [K14230]
* TBSG_05038: tRNA-Met [K14230]
* TBSG_00357: chaperone dnaK [K04043]
* TBSG_00444: 60 kda chaperonin 2 groEL2 [K04077; EC 5.6.1.7]
* TBSG_03490: 60 kda chaperonin 1 groEL1 [K04077; EC 5.6.1.7]
